# Cardiolipin Biosynthesis CL(17:0/17:0/17:0/17:0) (SMP0669691)

Organism: Escherichia coli (strain SE11)
Category: Metabolite Pathway / Metabolic
Propagated by homology from SMP0631144

## Summary
Phospholipids are membrane components in E. coli. The major phospholipids of E. coli are phosphatidylethanolamine, phosphatidylglycerol, and cardiolipin. All phospholipids contain sn-glycerol-3-phosphate esterified with fatty acids at the sn-1 and sn-2 positions. The reaction starts from a glycerone phosphate (dihydroxyacetone phosphate) produced in glycolysis. The glycerone phosphate is transformed into an sn-glycerol 3-phosphate (glycerol 3 phosphate) by NADPH-driven glycerol-3-phosphate dehydrogenase. sn-Glycerol 3-phosphate is transformed to a 1-acyl-sn-glycerol 3-phosphate (lysophosphatidic acid). This can be achieved by an sn-glycerol-3-phosphate acyltransferase that interacts either with a long-chain acyl-CoA or with an acyl-[acp]. The 1-acyl-sn-glycerol 3-phosphate is transformed into a 1,2-diacyl-sn-glycerol 3-phosphate (phosphatidic acid) through a 1-acylglycerol-3-phosphate O-acyltransferase. This compound is then converted into a CPD-diacylglycerol through a CTP phosphatidate cytididyltransferase. CPD-diacylglycerol can be transformed either into an L-1-phosphatidylserine or an L-1-phosphatidylglycerol-phosphate through a phosphatidylserine synthase or a phosphatidylglycerophosphate synthase, respectively. The L-1-phosphatidylserine transforms into L-1-phosphatidylethanolamine through a phosphatidylserine decarboxylase. On the other hand, L-1-phosphatidylglycerol-phosphate gets transformed into an L-1-phosphatidyl-glycerol through a phosphatidylglycerophosphatase. These 2 products combine to produce a cardiolipin and an ethanolamine. The L-1 phosphatidyl-glycerol can also interact with cardiolipin synthase resulting in a glycerol and a cardiolipin.